blankName (QuantitativeBiology/ai-hackathon-humangem): Androgen metabolism
Organism: Homo sapiens
36 reactions and 23 genes.

reaction | equation | compartment | EC | gene rule | PMID
MAR01945 | H+ + NADPH + O2 + pregnenolone -> 17alpha-hydroxypregnenolone + H2O + NADP+ | endoplasmic reticulum | 1.14.99.9 | CYP17A1 | -
MAR01960 | 17alpha-hydroxypregnenolone + NADPH + O2 <-> acetate + dehydroepiandrosterone + H2O + NADP+ | endoplasmic reticulum | 1.14.99.- | CYP17A1 or BCO2 | 7578007, 10049998, 7578007, 10049998
MAR01968: dehydroepiandrosterone:NAD+ oxidoreductase | dehydroepiandrosterone + NAD+ -> 5-androstene-3,17-dione + H+ + NADH | endoplasmic reticulum | 1.1.1.145 | HSD3B1 or HSD3B2 | -
MAR01971 | 5-androstene-3,17-dione + H+ + NAD+ -> 4-androstene-3,17-dione + NADH | endoplasmic reticulum | 5.3.3.1 | HSD3B1 or HSD3B2 | 2243100, 9536209
MAR01974: testosterone:NADP+ 17-oxidoreductase | 4-androstene-3,17-dione + H+ + NADPH -> NADP+ + testosterone | endoplasmic reticulum | 1.1.1.62, 1.1.1.64 | HSD17B6 or HSD17B2 or HSD17B1 or HSD17B3 or HSD17B7 or HSD17B12 or AKR1C3 or HSD17B11 or HSD17B8 | 10049998
MAR01977: dihydrotestosterone:NADP+ delta4-oxidoreductase | H+ + NADPH + testosterone -> 5-alpha-dihydrotestosterone + NADP+ | endoplasmic reticulum | 1.3.1.22 | SRD5A3 or SRD5A1 or SRD5A2 | 2339109, 1944596, 9208814, 17986282, 9536209
MAR02024 | 5-alpha-dihydrotestosterone + NADH <-> androstenediol + H+ + NAD+ | endoplasmic reticulum | 1.1.1.145 | HSD3B1 or HSD3B2 | 11134149, 10487690
MAR03601: Steryl-Sulfatase | 5-alpha-dihydrotestosterone + H+ + sulfate <-> H2O + 5alpha-dihydrotestosterone-sulfate | endoplasmic reticulum | 3.1.6.2 | STS | 11886493
MAR02015: 5alpha-androstane-3,17-dione:NADP+ delta4-oxidoreductase | 4-androstene-3,17-dione + H+ + NADPH <-> 5alpha-androstane-3,17-dione + NADP+ | endoplasmic reticulum | 1.3.1.22 | SRD5A3 or SRD5A1 or SRD5A2 | -
MAR02017: Androsterone:NAD+ oxidoreductase | 5alpha-androstane-3,17-dione + H+ + NADH -> androsterone + NAD+ | endoplasmic reticulum | 1.1.1.209, 1.1.1.213, 1.1.1.50 | AKR1C2 or AKR1C1 or AKR1C3 or AKR1C4 | -
MAR03603: Steryl-Sulfatase | androsterone + H+ + sulfate <-> H2O + androsterone sulfate | endoplasmic reticulum | 3.1.6.2 | STS | 2969800
MAR02019: Androsterone:NADP+ oxidoreductase | 5alpha-androstane-3,17-dione + H+ + NADPH -> androsterone + NADP+ | endoplasmic reticulum | 1.1.1.209, 1.1.1.213, 1.1.1.50 | AKR1C2 or AKR1C1 or AKR1C3 or AKR1C4 | -
MAR02020 | androsterone sulfate + H2O <-> androsterone + H+ + sulfate | cytosol | 3.1.6.2 | STS | 2969800
MAR02025 | 5-alpha-dihydrotestosterone + H+ + sulfate <-> 5alpha-dihydrotestosterone-sulfate + H2O | cytosol | 3.1.6.2 | STS | 11886493
MAR03400: 3Beta-Hydroxy-Delta5-Steroid Dehydrogenase | H+ + NAD+ + androstenediol <-> NADH + 5-alpha-dihydrotestosterone | mitochondria | 1.1.1.145 | HSD3B1 or HSD3B2 | 10487690, 11134149
MAR03600: Steryl-Sulfatase | H+ + sulfate + 5-alpha-dihydrotestosterone <-> H2O + 5alpha-dihydrotestosterone-sulfate | lysosome | 3.1.6.2 | STS | 11886493
MAR03602: Steryl-Sulfatase | H+ + sulfate + androsterone <-> H2O + androsterone sulfate | lysosome | 3.1.6.2 | STS | 2969800
MAR01944 | H+ + NADPH + O2 + pregnenolone -> 17alpha-hydroxypregnenolone + H2O + NADP+ | cytosol | 1.14.99.9 | CYP17A1 | 10406467
MAR01958 | 17alpha-hydroxypregnenolone + 2 H+ + 2 NADPH + O2 -> acetaldehyde + dehydroepiandrosterone + 2 H2O + 2 NADP+ | cytosol | 4.1.2.30 | CYP17A1 | 10406467, 9536209
MAR01967: dehydroepiandrosterone:NAD+ oxidoreductase | dehydroepiandrosterone + NAD+ -> 5-androstene-3,17-dione + H+ + NADH | cytosol | 1.1.1.145 | HSD3B1 or HSD3B2 | -
MAR01970 | 5-androstene-3,17-dione + H+ + NAD+ -> 4-androstene-3,17-dione + NADH | cytosol | 5.3.3.1 | HSD3B1 or HSD3B2 | 2243100, 9536209
MAR01973: testosterone:NADP+ 17-oxidoreductase | 4-androstene-3,17-dione + H+ + NADPH -> NADP+ + testosterone | cytosol | 1.1.1.62, 1.1.1.64 | HSD17B6 or HSD17B2 or HSD17B1 or HSD17B3 or HSD17B7 or HSD17B12 or AKR1C3 or HSD17B11 or HSD17B8 | 2197970, 8547185, 8075637, 9536209, 10049998
MAR01976: dihydrotestosterone:NADP+ delta4-oxidoreductase | H+ + NADPH + testosterone -> 5-alpha-dihydrotestosterone + NADP+ | cytosol | 1.3.1.22 | SRD5A3 or SRD5A1 or SRD5A2 | 2339109, 1944596, 9208814, 17986282, 9536209
MAR01978: 3beta-Hydroxysteroid:NADP+ oxidoreductase | 5-alpha-dihydrotestosterone + H+ + NADPH <-> 5alpha-androstane-3alpha,17beta-diol + NADP+ | cytosol | 1.1.1.50 | AKR1C4 | 11134149, 10487690
MAR02022 | 5-alpha-dihydrotestosterone + NADH <-> androstenediol + H+ + NAD+ | cytosol | 1.1.1.145 | HSD3B1 or HSD3B2 | 11134149, 10487690
MAR02014: 5alpha-androstane-3,17-dione:NADP+ delta4-oxidoreductase | 4-androstene-3,17-dione + H+ + NADPH <-> 5alpha-androstane-3,17-dione + NADP+ | cytosol | 1.3.1.3, 1.3.99.6 | AKR1D1 | -
MAR02016: Androsterone:NAD+ oxidoreductase | 5alpha-androstane-3,17-dione + H+ + NADH -> androsterone + NAD+ | cytosol | 1.1.1.209, 1.1.1.213, 1.1.1.50 | AKR1C2 or AKR1C1 or AKR1C3 or AKR1C4 | -
MAR02018: Androsterone:NADP+ oxidoreductase | 5alpha-androstane-3,17-dione + H+ + NADPH -> androsterone + NADP+ | cytosol | 1.1.1.209, 1.1.1.213, 1.1.1.50 | AKR1C2 or AKR1C1 or AKR1C3 or AKR1C4 | -
MAR01969: 3'-phosphoadenylylsulfate:alcohol sulfotransferase | dehydroepiandrosterone + PAPS -> dehydroepiandrosterone sulfate + H+ + PAP | cytosol | 2.8.2.4 | SULT1E1 | 7589785, 10049998
MAR01959 | 17alpha-hydroxypregnenolone + NADPH + O2 -> acetate + dehydroepiandrosterone + H2O + NADP+ | cytosol | 1.14.99.- | CYP17A1 or BCO2 | 7578007, 10049998, 7578007, 10049998
MAR01962 | 17alpha-hydroxypregnenolone + PAPS -> 17alpha-hydroxypregnenolone sulfate + H+ + PAP | cytosol | 2.8.2.2 | SULT2B1 | 1606923, 10049998
MAR01963 | 17alpha-hydroxypregnenolone sulfate + H2O -> 17alpha-hydroxypregnenolone + H+ + sulfate | cytosol | 3.1.6.2 | STS | 1606923, 10049998
MAR01982: 17alpha-Hydroxypregnenolone:NAD+ 3-oxidoreductase | 17alpha-hydroxypregnenolone + NAD+ -> H+ + NADH + pregn-5-ene-3,20-dione-17-ol | cytosol | 1.1.1.145 | HSD3B1 or HSD3B2 | 2243100, 2770297, 1944309, 12832414
MAR01983 | pregn-5-ene-3,20-dione-17-ol -> 17alpha-hydroxyprogesterone | cytosol | 5.3.3.1 | HSD3B1 or HSD3B2 | 2243100
MAR01952: 3'-phosphoadenylyl-sulfate:pregnenolone sulfotransferase | PAPS + pregnenolone -> H+ + PAP + pregnenolone sulfate | cytosol | 2.8.2.2 | SULT2B1 | -
MAR01953: Pregnenolone-sulfate sulfohydrolase | H2O + pregnenolone sulfate -> H+ + pregnenolone + sulfate | cytosol | 3.1.6.2 | STS | 10049998, 1606923